199.901 (emmamglass/PATHGENN): Peptidoglycan biosynthesis
Organism: Campylobacter concisus
6 reactions and 6 genes.
The model file names no subsystems; reactions are grouped by the subsystem or pathway that their identifiers have in BiGG, VMH, KEGG or MetaCyc, so a group may be only a fragment of its pathway.
Identifiers like net:Neut_0908 are KEGG genes, often of other species, which seem to stand in for this genome's matching genes.

reaction | equation | compartment | EC | gene rule | PMID
Udp-N-Acetylmuramoyl-L-Alanyl-D-Glutamyl-L-Lysine:Alanyl-D-Alanine Ligase (Adp-Forming) | UDP-N-acetylmuramoyl-L-alanyl-D-glutamyl-L-lysine + ATP + Ala-Ala <-> UDP-N-acetylmuramoyl-L-alanyl-D-glutamyl-L-lysyl-D-alanyl-D-alanine + ADP + Phosphate + H+ | cytosol | 6.3.2.10 | net:Neut_0908 or hmo:HM1_1592 or cco:CCC13826_0109 | -
Undecaprenyl-diphosphate phosphohydrolase | Bactoprenyl diphosphate + H2O -> Phosphate + 2 H+ + Undecaprenylphosphate | cytosol | 3.6.1.27 | cco:CCC13826_1734 | -
Udpmurac(Oyl-L-Ala-D-Gamma-Glu-L-Lys-D-Ala-D-Ala):Undecaprenyl-Phosphate Phospho-N-Acetylmuramoyl-Pentapeptide-Transferase | UDPMurAc(oyl-L-Ala-D-gamma-Glu-L-Lys-D-Ala-D-Ala) + Undecaprenylphosphate <-> MurAc(oyl-L-Ala-D-gamma-Glu-L-Lys-D-Ala-D-Ala)-diphospho- undecaprenol + UMP | cytosol | 2.7.8.13 | cco:CCC13826_0564 | -
Udp-N-Acetylmuramoyl-L-Alanyl-Gamma-D-Glutamyl-Meso-2,6-Diaminopimeloyl-D-Alanyl-D-Alanine:Undecaprenyl-Phosphate Phospho-N-Acetylmuramoyl-Pentapeptide-Transferase | Undecaprenylphosphate + UDP-N-acetylmuramoyl-L-alanyl-D-glutamyl-6-carboxy-L-lysyl-D-alanyl- D-alanine <-> Undecaprenyl-diphospho-N-acetylmuramoyl-L-alanyl-D-glutamyl-meso-2-6-diaminopimeloyl-D-alanyl-D-alanine + UMP | cytosol | 2.7.8.13 | cco:CCC13826_0564 | -
Udp-N-Acetyl-D-Glucosamine:Undecaprenyl-Diphospho-N-Acetylmuramoyl-L-Alanyl-Gamma-D-Glutamyl-Meso-2,6-Diaminopimeloyl-D-Alanyl-D-Alanine 4-Beta-N-Acetylglucosaminlytransferase | Undecaprenyl-diphospho-N-acetylmuramoyl-L-alanyl-D-glutamyl-meso-2-6-diaminopimeloyl-D-alanyl-D-alanine + UDP-N-acetylglucosamine <-> Undecaprenyl-diphospho-N-acetylmuramoyl--N-acetylglucosamine-L-ala-D-glu-meso-2-6-diaminopimeloyl-D-ala-D-ala + UDP | cytosol | 2.4.1.227 | cco:CCC13826_1242 | -
Udp-N-Acetyl-D-Glucosamine:N-Acetyl-Alpha-D-Muramyl(Oyl-L-Ala-Gamma-D-Glu-L-Lys-D-Ala-D-Ala)-Diphosphoundecaprenol 4-Beta-N-Acetylglucosaminlytransferase | UDP-N-acetylglucosamine + MurAc(oyl-L-Ala-D-gamma-Glu-L-Lys-D-Ala-D-Ala)-diphospho- undecaprenol <-> Undecaprenyl-diphospho-N-acetylmuramoyl-(N-acetylglucosamine)-L-alanyl-gamma-D-glutamyl-L-lysyl-D-alanyl-D-alanine + UDP | cytosol | 2.4.1.227 | cco:CCC13826_1242 | -